IGROV1_Zielinski_2017_core (PhysiCelldFBA/dfba_sbml_models): Glycolysis / Gluconeogenesis
Organism: Homo sapiens
12 reactions and 41 genes.
The model file names no subsystems; reactions are grouped by the subsystem or pathway that their identifiers have in BiGG, VMH, KEGG or MetaCyc, so a group may be only a fragment of its pathway.

reaction | equation | compartment | EC | gene rule | PMID
enolase | D-Glycerate 2-phosphate ⇌ H2O + Phosphoenolpyruvate | cytosol | 4.2.1.11 | ENO3 or ENO3 or 26237 or ENO1 or ENO2 | -
pyruvate kinase | ADP + H+ + Phosphoenolpyruvate → ATP + Pyruvate | cytosol | 2.7.1.40 | PKLR or PKLR or PKM or PKM or PKM or TMEM54 | -
L-lactate dehydrogenase | H+ + Nicotinamide adenine dinucleotide - reduced + Pyruvate → L-Lactate + Nicotinamide adenine dinucleotide | cytosol | 1.1.1.27 | LDHA or LDHB or LDHC or LDHC or LDHAL6B or LDHAL6A or UEVLD or (LDHA and LDHB) | -
hexokinase (D-glucose:ATP) | ATP + D-Glucose → ADP + D-Glucose 6-phosphate + H+ | cytosol | 2.7.1.1, 2.7.1.2 | GCK or GCK or GCK or HK1 or HK1 or HK1 or HK1 or HK1 or HK2 or HK3 or HKDC1 | -
glucose-6-phosphate isomerase | D-Glucose 6-phosphate → D-Fructose 6-phosphate | cytosol | 5.3.1.9 | GPI | -
phosphofructokinase | ATP + D-Fructose 6-phosphate → ADP + D-Fructose 1,6-bisphosphate + H+ | cytosol | 2.7.1.11 | PFKL or PFKM or PFKL or (PFKL and PFKM) or (PFKL and PFKM) or PFKP or (PFKL and PFKP) or (PFKL and PFKP) or (PFKM and PFKP) | -
fructose-bisphosphate aldolase | D-Fructose 1,6-bisphosphate ⇌ Dihydroxyacetone phosphate + Glyceraldehyde 3-phosphate | cytosol | 4.1.2.13 | ALDOA or ALDOC or ALDOA or ALDOA or ALDOB | -
triose-phosphate isomerase | Dihydroxyacetone phosphate ⇌ Glyceraldehyde 3-phosphate | cytosol | 5.3.1.1 | TPI1 or TPI1P2 | -
glyceraldehyde-3-phosphate dehydrogenase | Glyceraldehyde 3-phosphate + Nicotinamide adenine dinucleotide + Phosphate → 3-Phospho-D-glyceroyl phosphate + H+ + Nicotinamide adenine dinucleotide - reduced | cytosol | 1.2.1.12, 1.2.1.59 | GAPDH or GAPDHS | -
phosphoglycerate kinase | 3-Phospho-D-glycerate + ATP ⇌ 3-Phospho-D-glyceroyl phosphate + ADP | cytosol | 2.7.2.3 | PGK1 or PGK2 or MIA3 | -
pyruvate dehydrogenase | Coenzyme A + Nicotinamide adenine dinucleotide + Pyruvate → Acetyl-CoA + CO2 + Nicotinamide adenine dinucleotide - reduced | mitochondrion | 1.2.1, 1.2.1.51, 1.2.4.1 | (DLAT and DLD and PDHX and PDHA2 and PDHB) or (DLAT and DLD and PDHX and PDHA1 and PDHB) | -
phosphoglycerate mutase | D-Glycerate 2-phosphate ⇌ 3-Phospho-D-glycerate | cytosol | 5.4.2.1, 5.4.2.11, 5.4.2.12 | PGAM1 or PGAM2 or PGAM2 or BPGM or BPGM | -